AGORA2 Bacillus thuringiensis serovar andalousiensis BGSC 4AW1: Methionine and cysteine metabolism
Organism: Bacillus thuringiensis serovar andalousiensis BGSC 4AW1
28 reactions and 39 genes.

1. 2-Hydroxy-3-keto-5-methylthiopentenyl-1-phosphate isomerase, EC 5.3.2.5
   2-Hydroxy-3-keto-5-methylthiopentenyl-1-phosphate → 2,3-diketo-5-methylthio-1-phosphopentane  (cytosol)
   Genes: BTHUR0009_RS19595

2. Acireductone Synthase (Homo Sapiens)
   2,3-diketo-5-methylthio-1-phosphopentane + Water → 1,2-Dihydroxy-5-(Methylthio)Pent-1-En-3-One + proton + hydrogenphosphate  (cytosol)
   Genes: BTHUR0009_RS19590

3. Acireductone Dixoygenase 1 (Homo Sapiens)
   1,2-Dihydroxy-5-(Methylthio)Pent-1-En-3-One + O2 → 2-keto-4-methylthiobutyrate + Formate + proton  (cytosol)
   Genes: BTHUR0009_RS19580

4. 2-keto-4-methylthiobutyrate transamination, EC 2.6.1.5, 2.6.1.57
   2-keto-4-methylthiobutyrate + L-glutamate → 2-Oxoglutarate + L-methionine  (cytosol)
   Genes: BTHUR0009_RS19600

5. Methionine Adenosyltransferase, EC 2.5.1.6
   ATP + Water + L-methionine → S-Adenosyl-L-methionine + hydrogenphosphate + Diphosphate  (cytosol)
   Genes: BTHUR0009_RS24715 or BTHUR0009_RS23120

6. Methyltransferase, EC 2.1.1.-
   5 Methyltetrahydropteroyltri L glutamate + S-Adenosyl-L-homocysteine + proton ⇌ S-Adenosyl-L-methionine + Tetrahydropteroyltri L glutamate  (cytosol)
   Genes: BTHUR0009_RS19260

7. S-Adenosyl-L-methionine DNA cytosine-5--methyltransferase
   S-Adenosyl-L-methionine + DNA cytosine → S-Adenosyl-L-homocysteine + DNA 5-methylcytosine + proton  (cytosol)
   Genes: BTHUR0009_RS21350

8. S-adenosylhomocysteine nucleosidase reversible, EC 3.2.2.9
   S-Adenosyl-L-homocysteine + Water ⇌ Adenine + S-Ribosyl-L-homocysteine  (cytosol)
   Genes: (BTHUR0009_RS21355 or BTHUR0009_RS14535 or BTHUR0009_RS27660 or BTHUR0009_RS11995) and (BTHUR0009_RS14535 or BTHUR0009_RS21355 or BTHUR0009_RS27660 or BTHUR0009_RS11995)

9. S-ribosylhomocysteine cleavage enzyme, EC 4.4.1.21
   S-Ribosyl-L-homocysteine → 4,5-dihydroxy-2,3-pentanedione + L-homocysteine  (cytosol)
   Genes: BTHUR0009_RS23230

10. O-Acetyl-L-homoserine acetate-lyase, EC 2.5.1.49
   O-Acetyl-L-homoserine + Reduced thioredoxin + thiosulfate(2-) ⇌ Acetate + proton + L-homocysteine + Sulfite + Oxidized thioredoxin  (cytosol)
   Genes: BTHUR0009_RS20460 or BTHUR0009_RS26225

11. cysteine synthase (Thiosulfate), EC 2.5.1.47
   O-Acetyl-L-serine + Reduced thioredoxin + thiosulfate(2-) ⇌ Acetate + L-cysteine + proton + Sulfite + Oxidized thioredoxin  (cytosol)
   Genes: BTHUR0009_RS00350 or BTHUR0009_RS08490

12. Cysteine Desulfhydrase, EC 4.4.1.1
   L-cysteine + Water → Hydrogen sulfide + Ammonium + Pyruvate  (cytosol)
   Genes: BTHUR0009_RS21365 or (BTHUR0009_RS20455 or BTHUR0009_RS23755)

13. O-acetylhomoserine (thiol)-lyase, EC 2.5.1.49
   O-Acetyl-L-homoserine + Hydrogen sulfide → Acetate + proton + L-homocysteine  (cytosol)
   Genes: 527032.3.993.peg

14. Cystathionine Beta-Synthase, EC 4.2.1.22
   L-homocysteine + L-serine → L-cystathionine + Water  (cytosol)
   Genes: 527032.3.2898_5.peg or 527032.3.2960_5.peg or 527032.3.5743_8.peg

15. Cystathionine G-Lyase, EC 4.4.1.1
   L-cystathionine + Water → 2-Oxobutanoate + L-cysteine + Ammonium  (cytosol)
   Genes: BTHUR0009_RS21365

16. O-Acetyl-L-homoserine succinate-lyase (adding cysteine), EC 2.5.1.48
   O-Acetyl-L-homoserine + L-cysteine → Acetate + L-cystathionine + proton  (cytosol)
   Genes: 527032.3.5564.peg

17. cystathionine b-lyase, EC 4.4.1.8
   L-cystathionine + Water → L-homocysteine + Ammonium + Pyruvate  (cytosol)
   Genes: 527032.3.5563_18.peg

18. Methionine Synthase, EC 2.1.1.13
   5-Methyltetrahydrofolate + L-homocysteine → proton + L-methionine + 5,6,7,8-Tetrahydrofolate  (cytosol)
   Genes: 527032.3.5566.peg

19. L-methionine-S-oxide reductase, reversible, EC 1.8.4.13, 1.8.4.14
   L-Methionine Sulfoxide + Reduced thioredoxin ⇌ Water + L-methionine + Oxidized thioredoxin  (cytosol)
   Genes: BTHUR0009_RS26355 or BTHUR0009_RS08440

20. 5 methyltetrahydropteroyltriglutamate homocysteine S methyltransferase, EC 2.1.1.14
   5 Methyltetrahydropteroyltri L glutamate + L-homocysteine → L-methionine + Tetrahydropteroyltri L glutamate  (cytosol)
   Genes: 527032.3.5321_18.peg

21. O-succinylhomoserine lyase reversible, EC 4.2.99.9
   L-cysteine + O-Succinyl-L-homoserine ⇌ L-cystathionine + proton + Succinate  (cytosol)
   Genes: BTHUR0009_RS20460

22. cysteine synthase, EC 2.5.1.47
   O-Acetyl-L-serine + Hydrogen sulfide → Acetate + L-cysteine + proton  (cytosol)
   Genes: 527032.3.2898_5.peg or 527032.3.2960_5.peg or 527032.3.5743_8.peg

23. O-succinylhomoserine lyase (H2S), irreversible, EC 4.2.99.9
   Hydrogen sulfide + O-Succinyl-L-homoserine → proton + L-homocysteine + Succinate  (cytosol)
   Genes: BTHUR0009_RS26225

24. homoserine O-trans-acetylase, EC 2.3.1.31
   Acetyl-CoA + L-homoserine ⇌ O-Acetyl-L-homoserine + Coenzyme A  (cytosol)
   Genes: 527032.3.340.peg or 527032.3.992.peg

25. RE3009C
   Phosphoadenosine phosphosulfate + Reduced thioredoxin → 2 proton + adenosine 3,5-bismonophosphate(4-) + Sulfite + Oxidized thioredoxin  (cytosol)
   Genes: BTHUR0009_RS06810 and BTHUR0009_RS06810

26. Serine acetyltransferase (EC 2.3.1.30)
   Acetyl-CoA + L-serine → O-Acetyl-L-serine + Coenzyme A  (cytosol)
   Genes: 527032.3.3251_1.peg or 527032.3.5211_3.peg

27. O-succinylhomoserine lyase (elimination)
   Water + O-Succinyl-L-homoserine → 2-Oxobutanoate + proton + Ammonium + Succinate  (cytosol)
   Genes: BTHUR0009_RS20460

28. L-Serine Ammonia-Lyase Ec:4.3.1.17
   L-serine → Ammonium + Pyruvate  (cytosol)
   Genes: (BTHUR0009_RS19960 or BTHUR0009_RS15205) and (BTHUR0009_RS19965 or BTHUR0009_RS15210)

Genes: BTHUR0009_RS19260, BTHUR0009_RS21355, BTHUR0009_RS14535, BTHUR0009_RS27660, BTHUR0009_RS11995, 527032.3.993.peg, BTHUR0009_RS20460, BTHUR0009_RS26225, BTHUR0009_RS21350, BTHUR0009_RS21365, BTHUR0009_RS20455, BTHUR0009_RS23755, 527032.3.2898_5.peg, 527032.3.2960_5.peg, 527032.3.5743_8.peg, BTHUR0009_RS00350, BTHUR0009_RS08490, 527032.3.5563_18.peg, BTHUR0009_RS19580, BTHUR0009_RS19590, BTHUR0009_RS19595, 527032.3.340.peg, 527032.3.992.peg, BTHUR0009_RS24715, BTHUR0009_RS23120, 527032.3.5564.peg, 527032.3.5566.peg, BTHUR0009_RS26355, BTHUR0009_RS08440, 527032.3.5321_18.peg, BTHUR0009_RS06810, BTHUR0009_RS23230, 527032.3.3251_1.peg, 527032.3.5211_3.peg, BTHUR0009_RS19600, BTHUR0009_RS19960, BTHUR0009_RS15205, BTHUR0009_RS19965, BTHUR0009_RS15210